AAA027L17 (celawson87/reverseEcology): Glycolysis / Gluconeogenesis
Organism: an organism or community that the file does not name
7 reactions and 10 genes.
The model file names no subsystems; reactions are grouped by the subsystem or pathway that their identifiers have in BiGG, VMH, KEGG or MetaCyc, so a group may be only a fragment of its pathway.

reaction | equation | compartment | EC | gene rule | PMID
rxn01169_c: ATP:D-glucose 6-phosphotransferase | ATP + beta-D-Glucose <=> ADP + beta-D-Glucose 6-phosphate | cytosol | 2.7.1.1, 2.7.1.2 | AAA027L17_CDS_1587 | -
rxn00543_c: Ethanol:NAD+ oxidoreductase | NAD + Ethanol <=> NADH + H+ + Acetaldehyde | cytosol | 1.1.1.1, 1.1.1.71 | AAA027L17_CDS_1597 or AAA027L17_CDS_1596 | -
rxn00506_c: Acetaldehyde:NAD+ oxidoreductase | H2O + NAD + Acetaldehyde => NADH + Acetate + 2 H+ | cytosol | 1.2.1.3, 1.2.1.5 | AAA027L17_CDS_1293 | -
rxn00175_c: Acetate:CoA ligase (AMP-forming) | ATP + CoA + Acetate + H+ <=> PPi + AMP + Acetyl-CoA | cytosol | 6.2.1.1 | AAA027L17_CDS_1182 | -
rxn01106_c: 2-Phospho-D-glycerate 2,3-phosphomutase | 2-Phospho-D-glycerate <=> 3-Phosphoglycerate | cytosol | 5.4.2.1, 5.4.2.11, 5.4.2.12 | AAA027L17_CDS_1904 or AAA027L17_CDS_2056 | -
rxn00011_c: pyruvate:thiamin diphosphate acetaldehydetransferase | Pyruvate + TPP + H+ => CO2 + 2-Hydroxyethyl-ThPP | cytosol | 1.2.4.1, 2.2.1.6, 4.1.1.1 | (AAA027L17_CDS_1331 and AAA027L17_CDS_1332) or AAA027L17_CDS_1710 | -
rxn02342_c: 2-(alpha-Hydroxyethyl)thiamine diphosphate:lipoamide | Lipoamide + 2-Hydroxyethyl-ThPP <=> TPP + S-Acetyldihydrolipoamide | cytosol | 1.2.4.1 | AAA027L17_CDS_1710 | -

Genes: AAA027L17_CDS_1293, AAA027L17_CDS_1331, AAA027L17_CDS_1332, AAA027L17_CDS_1710, AAA027L17_CDS_1182, AAA027L17_CDS_1587, AAA027L17_CDS_1597, AAA027L17_CDS_1596, AAA027L17_CDS_1904, AAA027L17_CDS_2056